Path2Models BMID000000142681: Pyruvate metabolism
Organism: Escherichia coli (strain ATCC 33849 / DSM 4235 / NCIB 12045 / K12 / DH1)
45 reactions and 95 genes.
The model assigns no subsystems; reactions are grouped by the KEGG pathway of their KEGG reaction, so a group may be only a fragment of its pathway. Arrows are two-way because the pipeline did not curate directions.

reaction | equation | compartment | EC | gene rule | PMID
MNXR341_i: Acetyl-CoA:acetyl-CoA C-acetyltransferase | CoA + acetoacetyl-CoA(4-) ⇌ 2 acetyl-CoA(4-) | intracellular | 2.3.1.16, 2.3.1.9 | ECDH1ME8569_2159 or ECDH1ME8569_2751 | -
MNXR15075_i: acetyl-CoA:enzyme N6-(dihydrolipoyl)lysine S-acetyltransferase | dihydrolipoylprotein + acetyl-CoA(4-) ⇌ CoA + [Dihydrolipoyllysine-residue acetyltransferase] S-acetyldihydrolipoyllysine | intracellular | 2.3.1.12 | ECDH1ME8569_0109 or ECDH1ME8569_0108 or ECDH1ME8569_0110 | -
MNXR59470_i: R03270 | H(+) + [Dihydrolipoyllysine-residue acetyltransferase] S-acetyldihydrolipoyllysine + Thiamine diphosphate ⇌ 2-Hydroxyethyl-ThPP + Enzyme N6-(lipoyl)lysine | intracellular | 1.2.4.1 | ECDH1ME8569_0108 or ECDH1ME8569_0109 or ECDH1ME8569_0110 | -
MNXR59103_i: pyruvate:thiamin diphosphate acetaldehydetransferase (decarboxylating) | H(+) + H(+) + pyruvate + Thiamine diphosphate ⇌ CO(2) + 2-Hydroxyethyl-ThPP | intracellular | 1.2.4.1, 2.2.1.6, 4.1.1.1 | ECDH1ME8569_0108 or ECDH1ME8569_0075 or ECDH1ME8569_0076 or ECDH1ME8569_3555 or ECDH1ME8569_3556 or ECDH1ME8569_3648 or ECDH1ME8569_3650 or ECDH1ME8569_0109 or ECDH1ME8569_0110 or MetaCyc_GJMW_3566_MONOMER | -
MNXR4383_i: ATP:oxaloacetate carboxy-lyase (transphosphorylating;phosphoenolpyruvate-forming) | CO(2) + ADP + phosphoenolpyruvate ⇌ ATP + oxaloacetate | intracellular | 4.1.1.49 | ECDH1ME8569_3282 or ECDH1ME8569_3824 or MetaCyc_GJMW_312_MONOMER | -
MNXR3464_i: (S)-malate:NAD+ oxidoreductase | H(+) + NADH(2-) + oxaloacetate ⇌ NAD(+) + (S)-malate | intracellular | 1.1.1.299, 1.1.1.37, 1.1.1.38 | ECDH1ME8569_3124 or MetaCyc_GJMW_479_MONOMER or MetaCyc_GJMW_1189_MONOMER | -
MNXR2338_i: (S)-malate hydro-lyase (fumarate-forming) | H2O + fumarate(2-) ⇌ (S)-malate | intracellular | 4.2.1.2 | ECDH1ME8569_1554 or ECDH1ME8569_1555 or ECDH1ME8569_3981 or MetaCyc_GJMW_2079_MONOMER or MetaCyc_GJMW_652_MONOMER | -
MNXR3470_i: (S)-malate:NAD+ oxidoreductase (decarboxylating) | NAD(+) + (S)-malate ⇌ NADH(2-) + CO(2) + pyruvate | intracellular | 1.1.1.38, 1.1.1.39, 1.1.1.40, 4.1.1.3 | ECDH1ME8569_1422 or ECDH1ME8569_2388 or MetaCyc_GJMW_1163_MONOMER or MetaCyc_GJMW_2215_MONOMER | -
MNXR4381_i: phosphate:oxaloacetate carboxy-lyase (adding phosphate;phosphoenolpyruvate-forming) | H(+) + oxaloacetate + phosphate ⇌ CO(2) + H2O + phosphoenolpyruvate | intracellular | 4.1.1.31 | ECDH1ME8569_3824 or ECDH1ME8569_3282 | -
MNXR3471_i: (S)-Malate:NADP+ oxidoreductase(oxaloacetate-decarboxylating) | CO(2) + pyruvate + NADPH ⇌ NADP(+) + (S)-malate | intracellular | 1.1.1.38, 1.1.1.39, 1.1.1.40, 4.1.1.3 | ECDH1ME8569_2388 or MetaCyc_GJMW_1236_MONOMER | -
MNXR59231_i: (S)-Malate:(acceptor) oxidoreductase | H(+) + FAD + (S)-malate ⇌ H(+) + FADH2 + oxaloacetate | intracellular | 1.1.5.4, 1.1.99.16 | ECDH1ME8569_2146 | -
MNXR6946_i: (S)-Lactate:oxaloacetate oxidoreductase | pyruvate + (S)-malate ⇌ (S)-lactate + oxaloacetate | intracellular | 1.1.99.7 | ECDH1ME8569_3490 | -
MNXR3204_i: (S)-lactaldehyde:NAD+ oxidoreductase | H2O + (S)-lactaldehyde + NAD(+) ⇌ 2 H(+) + NADH(2-) + (S)-lactate | intracellular | 1.2.1.-, 1.2.1.21, 1.2.1.22 | ECDH1ME8569_1358 | -
MNXR3190_i: (S)-Lactate:ferricytochrome-c 2-oxidoreductase | 2 H(+) + pyruvate + 2 ferrocytochrome c ⇌ (S)-lactate + 2 ferricytochrome c | intracellular | 1.1.2.3 | ECDH1ME8569_3490 | -
MNXR3215_i: (S)-Lactate:NAD+ oxidoreductase | H(+) + NADH(2-) + pyruvate ⇌ (S)-lactate + NAD(+) | intracellular | 1.1.1.27 | ECDH1ME8569_3490 or MetaCyc_GJMW_479_MONOMER | -
MNXR60456_i: enzyme N6-(dihydrolipoyl)lysine:NAD+ oxidoreductase | H(+) + NADH(2-) + Enzyme N6-(lipoyl)lysine ⇌ dihydrolipoylprotein + NAD(+) | intracellular | 1.8.1.4 | ECDH1ME8569_0110 or ECDH1ME8569_0684 or ECDH1ME8569_0685 or ECDH1ME8569_0108 or ECDH1ME8569_0109 | -
MNXR353_i: acetaldehyde:NAD+ oxidoreductase (CoA-acetylating) | H(+) + NADH(2-) + acetyl-CoA(4-) ⇌ CoA + acetaldehyde + NAD(+) | intracellular | 1.2.1.10 | ECDH1ME8569_0338 or ECDH1ME8569_1179 or ECDH1ME8569_2380 or MetaCyc_GJMW_121_MONOMER or MetaCyc_GJMW_1244_MONOMER or MetaCyc_GJMW_2168_MONOMER or MetaCyc_GJMW_2277_MONOMER or MetaCyc_GJMW_2393_MONOMER or MetaCyc_GJMW_3323_MONOMER | -
MNXR657_i: Acetaldehyde:NAD+ oxidoreductase | H2O + acetaldehyde + NAD(+) ⇌ 2 H(+) + NADH(2-) + acetate | intracellular | 1.17.1.4, 1.2.1.18, 1.2.1.19, 1.2.1.21, 1.2.1.22, 1.2.1.24, 1.2.1.28, 1.2.1.3, 1.2.1.31, 1.2.1.32, 1.2.1.36, 1.2.1.39, 1.2.1.41, 1.2.1.46, 1.2.1.47, 1.2.1.48, 1.2.1.5, 1.2.1.69, 1.2.1.8, 1.5.1.12 | - | -
MNXR390_i: ATP:acetate phosphotransferase | acetyl phosphate(2-) + ADP ⇌ acetate + ATP | intracellular | 2.7.2.1, 2.7.2.15 | ECDH1ME8569_2233 or MetaCyc_GJMW_600_MONOMER or MetaCyc_GJMW_1396_MONOMER | -
MNXR35807_i: pyruvate:ubiquinone oxidoreductase | H2O + pyruvate + Ubiquinone ⇌ CO(2) + acetate + Ubiquinol | intracellular | 1.2.5.1 | ECDH1ME8569_0823 | -
MNXR56306_i: ATP:acetate adenylyltransferase | H(+) + acetate + ATP ⇌ diphosphate(3-) + acetyl AMP | intracellular | 6.2.1.1 | ECDH1ME8569_3927 | -
MNXR56276_i: acetyl adenylate:CoA acetyltransferase | H(+) + AMP + acetyl-CoA(4-) ⇌ CoA + acetyl AMP | intracellular | 6.2.1.1 | ECDH1ME8569_3927 | -
MNXR8294_i: diphosphate:acetate phosphotransferase | acetyl phosphate(2-) + phosphate ⇌ diphosphate(3-) + acetate | intracellular | 2.7.2.12 | ECDH1ME8569_2233 | -
MNXR461_i: Acetyl phosphate phosphohydrolase | H2O + acetyl phosphate(2-) ⇌ H(+) + acetate + phosphate | intracellular | 3.6.1.7 | ECDH1ME8569_0921 | -
MNXR9724_i: Acetate:CoA ligase (ADP-forming) | CoA + acetate + ATP ⇌ acetyl-CoA(4-) + ADP + phosphate | intracellular | 6.2.1.13 | ECDH1ME8569_3927 | -
MNXR3135_i: acetyl-CoA:3-methyl-2-oxobutanoate C-acetyltransferase (thioester-hydrolysing, carboxymethyl-forming) | H2O + acetyl-CoA(4-) + 3-methyl-2-oxobutanoate ⇌ H(+) + CoA + (2S)-2-isopropylmalate(2-) | intracellular | 2.3.3.13, 4.1.3.12 | ECDH1ME8569_0072 or MetaCyc_GJMW_3602_MONOMER | -
MNXR4502_i: acetyl-CoA:phosphate acetyltransferase | CoA + acetyl phosphate(2-) ⇌ acetyl-CoA(4-) + phosphate | intracellular | 2.3.1.8 | ECDH1ME8569_2234 or ECDH1ME8569_2383 or MetaCyc_GJMW_1241_MONOMER or MetaCyc_GJMW_1395_MONOMER or MetaCyc_GJMW_3746_MONOMER | -
MNXR4175_i: Acetyl-CoA:formate C-acetyltransferase | CoA + pyruvate ⇌ acetyl-CoA(4-) + formate | intracellular | 1.97.1.4, 2.3.1.54 | ECDH1ME8569_0776 or ECDH1ME8569_0854 or ECDH1ME8569_3007 or ECDH1ME8569_3819 or ECDH1ME8569_0108 or ECDH1ME8569_0109 or ECDH1ME8569_0110 or MetaCyc_GJMW_601_MONOMER or MetaCyc_GJMW_2791_MONOMER or MetaCyc_GJMW_2871_MONOMER or MetaCyc_GJMW_4133_MONOMER | -
MNXR3388_i: acetyl-CoA:glyoxylate C-acetyltransferase (thioester-hydrolysing, carboxymethyl-forming) | H2O + acetyl-CoA(4-) + glyoxylate ⇌ H(+) + CoA + (S)-malate | intracellular | 2.3.3.9, 4.1.3.2 | ECDH1ME8569_2875 or ECDH1ME8569_3870 or MetaCyc_GJMW_734_MONOMER or MetaCyc_GJMW_4069_MONOMER | -
MNXR3468_i: (S)-malate:NADP+ oxidoreductase | H(+) + oxaloacetate + NADPH ⇌ NADP(+) + (S)-malate | intracellular | 1.1.1.299, 1.1.1.82 | ECDH1ME8569_3124 | -
MNXR358_i: Acetyl-CoA:carbon-dioxide ligase (ADP-forming) | H(+) + malonyl-CoA(5-) + ADP + phosphate ⇌ acetyl-CoA(4-) + ATP + bicarbonate | intracellular | 6.4.1.2 | ECDH1ME8569_0178 or ECDH1ME8569_2254 or ECDH1ME8569_3141 or ECDH1ME8569_3142 | -
MNXR4112_i: Pyruvate:carbon-dioxide ligase (ADP-forming) | pyruvate + ATP + bicarbonate ⇌ H(+) + oxaloacetate + ADP + phosphate | intracellular | 6.4.1.1 | - | -
MNXR55831_i: GTP:oxaloacetate carboxy-lyase (adding GTP;phosphoenolpyruvate-forming) | H(+) + oxaloacetate + GTP ⇌ CO(2) + GDP(2-) + phosphoenolpyruvate | intracellular | 4.1.1.32 | ECDH1ME8569_3282 or ECDH1ME8569_3824 | -
MNXR56605_i: pyruvate:ferredoxin 2-oxidoreductase (CoA-acetylating) | H(+) + CO(2) + reduced ferredoxin + acetyl-CoA(4-) ⇌ CoA + oxidized ferredoxin + pyruvate | intracellular | 1.2.7.-, 1.2.7.1 | ECDH1ME8569_0108 or ECDH1ME8569_0109 or ECDH1ME8569_0110 or ECDH1ME8569_0776 or ECDH1ME8569_0854 or ECDH1ME8569_3007 or ECDH1ME8569_3819 or ECDH1ME8569_1322 | -
MNXR4545_i: ATP:pyruvate 2-O-phosphotransferase | pyruvate + ATP ⇌ H(+) + ADP + phosphoenolpyruvate | intracellular | 2.7.1.40 | ECDH1ME8569_1620 or ECDH1ME8569_1801 or ECDH1ME8569_2445 or ECDH1ME8569_1646 or MetaCyc_GJMW_1831_MONOMER or MetaCyc_GJMW_2011_MONOMER | -
MNXR4414_i: ATP:pyruvate,water phosphotransferase | H2O + pyruvate + ATP ⇌ 2 H(+) + AMP + phosphoenolpyruvate + phosphate | intracellular | 2.7.9.2 | ECDH1ME8569_1646 or ECDH1ME8569_1620 or ECDH1ME8569_1801 or MetaCyc_GJMW_1985_MONOMER | -
MNXR15015_i: NTP:pyruvate O2-phosphotransferase | pyruvate + ribonucleoside triphosphate ⇌ ribonucleoside diphosphate + phosphoenolpyruvate | intracellular | 2.7.1.40 | ECDH1ME8569_1620 or ECDH1ME8569_1801 or ECDH1ME8569_1646 | -
MNXR57656_i: ITP:oxaloacetate carboxy-lyase (adding ITP; phosphoenolpyruvate-forming) | H(+) + CO(2) + phosphoenolpyruvate + IDP ⇌ ITP(3-) + oxaloacetate | intracellular | 4.1.1.32, 4.1.1.49 | ECDH1ME8569_3282 or ECDH1ME8569_3824 | -
MNXR10051_i: pyruvaldehyde:NAD+ oxidoreductase | H2O + methylglyoxal + NAD(+) ⇌ 2 H(+) + NADH(2-) + pyruvate | intracellular | 1.2.1.22, 1.2.1.23, 1.2.1.8 | ECDH1ME8569_1358 | -
MNXR3212_i: (R)-Lactate:NAD+ oxidoreductase | H(+) + NADH(2-) + pyruvate ⇌ (R)-lactate + NAD(+) | intracellular | 1.1.1.28 | ECDH1ME8569_1325 or ECDH1ME8569_2069 or MetaCyc_GJMW_1561_MONOMER | -
MNXR2772_i: (R)-S-Lactoylglutathione hydrolase | H(+) + (R)-lactate + glutathione ⇌ (R)-S-lactoylglutathionate(1-) + H2O | intracellular | 3.1.2.6 | ECDH1ME8569_0200 or MetaCyc_GJMW_3468_MONOMER | -
MNXR3231_i: (R)-S-Lactoylglutathione methylglyoxal-lyase (isomerizing) | methylglyoxal + glutathione ⇌ (R)-S-lactoylglutathionate(1-) | intracellular | 4.4.1.5 | ECDH1ME8569_1595 or MetaCyc_GJMW_2036_MONOMER | -
MNXR3205_i: (R)-Lactaldehyde:NAD+ 2-oxidoreductase | H2O + NAD(+) + (R)-lactaldehyde ⇌ 2 H(+) + NADH(2-) + (R)-lactate | intracellular | 1.2.1.21, 1.2.1.23 | - | -
MNXR429_i: Acetyl-CoA hydrolase | H2O + acetyl-CoA(4-) ⇌ H(+) + CoA + acetate | intracellular | 3.1.2.1 | MetaCyc_GJMW_787_MONOMER | -
MNXR35686_i: Succinate:ubiquinone oxidoreductase | succinate(2-) + Ubiquinone ⇌ Ubiquinol + fumarate(2-) | intracellular | 1.3.5.1 | ECDH1ME8569_0680 or ECDH1ME8569_0681 or ECDH1ME8569_0682 or ECDH1ME8569_0683 or ECDH1ME8569_4011 or ECDH1ME8569_4012 or ECDH1ME8569_4013 or ECDH1ME8569_4014 | -

Genes: ECDH1ME8569_0108, ECDH1ME8569_0075, ECDH1ME8569_0076, ECDH1ME8569_3555, ECDH1ME8569_3556, ECDH1ME8569_3648, ECDH1ME8569_3650, ECDH1ME8569_0109, ECDH1ME8569_0110, MetaCyc_GJMW_3566_MONOMER, ECDH1ME8569_1620, ECDH1ME8569_1801, ECDH1ME8569_2445, ECDH1ME8569_1646, MetaCyc_GJMW_1831_MONOMER, MetaCyc_GJMW_2011_MONOMER, ECDH1ME8569_0684, ECDH1ME8569_0685, ECDH1ME8569_3282, ECDH1ME8569_3824, MetaCyc_GJMW_312_MONOMER, ECDH1ME8569_1554, ECDH1ME8569_1555, ECDH1ME8569_3981, MetaCyc_GJMW_2079_MONOMER, MetaCyc_GJMW_652_MONOMER, ECDH1ME8569_3124, MetaCyc_GJMW_479_MONOMER, MetaCyc_GJMW_1189_MONOMER, ECDH1ME8569_2159, ECDH1ME8569_2751, ECDH1ME8569_0072, MetaCyc_GJMW_3602_MONOMER, ECDH1ME8569_0338, ECDH1ME8569_1179, ECDH1ME8569_2380, MetaCyc_GJMW_121_MONOMER, MetaCyc_GJMW_1244_MONOMER, MetaCyc_GJMW_2168_MONOMER, MetaCyc_GJMW_2277_MONOMER, MetaCyc_GJMW_2393_MONOMER, MetaCyc_GJMW_3323_MONOMER, ECDH1ME8569_2234, ECDH1ME8569_2383, MetaCyc_GJMW_1241_MONOMER, MetaCyc_GJMW_1395_MONOMER, MetaCyc_GJMW_3746_MONOMER, ECDH1ME8569_2233, MetaCyc_GJMW_600_MONOMER, MetaCyc_GJMW_1396_MONOMER, MetaCyc_GJMW_1985_MONOMER, ECDH1ME8569_1358, ECDH1ME8569_1595, MetaCyc_GJMW_2036_MONOMER, ECDH1ME8569_1325, ECDH1ME8569_2069, MetaCyc_GJMW_1561_MONOMER, ECDH1ME8569_0200, MetaCyc_GJMW_3468_MONOMER, ECDH1ME8569_1422, ECDH1ME8569_2388, MetaCyc_GJMW_1163_MONOMER, MetaCyc_GJMW_2215_MONOMER, ECDH1ME8569_0776, ECDH1ME8569_0854, ECDH1ME8569_3007, ECDH1ME8569_3819, MetaCyc_GJMW_601_MONOMER, MetaCyc_GJMW_2791_MONOMER, MetaCyc_GJMW_2871_MONOMER, MetaCyc_GJMW_4133_MONOMER, MetaCyc_GJMW_1236_MONOMER, ECDH1ME8569_2146, ECDH1ME8569_2875, ECDH1ME8569_3870, MetaCyc_GJMW_734_MONOMER, MetaCyc_GJMW_4069_MONOMER, ECDH1ME8569_3490, ECDH1ME8569_0823, ECDH1ME8569_3927, ECDH1ME8569_0178, ECDH1ME8569_2254, ECDH1ME8569_3141, ECDH1ME8569_3142, ECDH1ME8569_0921, ECDH1ME8569_1322, ECDH1ME8569_0680, ECDH1ME8569_0681, ECDH1ME8569_0682, ECDH1ME8569_0683, ECDH1ME8569_4011, ECDH1ME8569_4012, ECDH1ME8569_4013, ECDH1ME8569_4014, MetaCyc_GJMW_787_MONOMER